One subsystem of AGORA2 Escherichia coli KTE14, a genome-scale metabolic model of Escherichia coli KTE14, version 2.01: 3 reactions and 1 gene.

1. 3-fluorocyclohexadiene-cis,cis-1,2-diol-1-carboxylate:NAD+oxidoreductase (decarboxylating)
   3-Fluorocyclohexadiene-cis,cis-1,2-diol-1-carboxylate + NAD+ -> 3-Fluorocatechol + CO2 + NADH  (cytosol)
   Genes: WP_000347651.1

2. 4-fluorocyclohexadiene-cis,cis-1,2-diol-1-carboxylate:NAD+oxidoreductase (decarboxylating)
   4-Fluorocyclohexadiene-cis,cis-1,2-diol-1-carboxylate + NAD+ <-> 4-Fluorocatechol + CO2 + NADH  (cytosol)
   Genes: WP_000347651.1

3. 5-Fluorocyclohexadiene-cis,cis-1,2-diol-1-carboxylate:NAD+oxidoreductase (decarboxylating)
   5-Fluorocyclohexadiene-cis,cis-1,2-diol-1-carboxylate + NAD+ <-> 4-Fluorocatechol + CO2 + NADH  (cytosol)
   Genes: WP_000347651.1

Subsystem: Fluorobenzoate degradation